Sulfur cycle - Klebsiella aerogenes EA1509E
KEGG pathway ear01320
Organism: Klebsiella aerogenes EA1509E (Prokaryotes > Bacteria > Enterobacteria > Klebsiella)
Projected from a reference pathway through KEGG orthologs, so not all of it need apply to this organism.
Class: Pathway map

## Assimilatory sulfate reduction, sulfate => H2S (module M00176, complete in this genome)
1. Sulfate => Adenylyl sulfate. ATP + Sulfate <=> Diphosphate + Adenylyl sulfate (R00529, EC 2.7.7.4). Catalysed by sulfate adenylyltransferase subunit 1: CCG33614; sulfate adenylyltransferase subunit 2: CCG33613.
2. Adenylyl sulfate => 3'-Phosphoadenylyl sulfate. ATP + Adenylyl sulfate <=> ADP + 3'-Phosphoadenylyl sulfate (R00509, EC 2.7.1.25). Catalysed by adenylylsulfate kinase: CCG33615.
3. 3'-Phosphoadenylyl sulfate => Sulfite. Thioredoxin + 3'-Phosphoadenylyl sulfate <=> Thioredoxin disulfide + Sulfite + Adenosine 3',5'-bisphosphate (R02021, EC 1.8.4.8). Catalysed by phosphoadenosine phosphosulfate reductase: CCG33610.
4. Sulfite => Hydrogen sulfide. Hydrogen sulfide + 3 NADP+ + 3 H2O <=> Sulfite + 3 NADPH + 3 H+ (R00858, EC 1.8.1.2). Catalysed by sulfite reductase (NADPH) flavoprotein alpha-component: CCG33608; sulfite reductase (NADPH) hemoprotein beta-component: CCG33609.

## Further reactions
* Hydrogen sulfide => L-Cysteine. O-Acetyl-L-serine + Hydrogen sulfide <=> L-Cysteine + Acetate (R00897, EC 2.5.1.47). Catalysed by cysteine synthase: CCG28842.

## Modules complete in this genome
* Cysteine biosynthesis, serine => cysteine (M00021)
* Assimilatory sulfate reduction, sulfate => H2S (M00176)
